De Novo Triacylglycerol Biosynthesis TG(24:0/22:4(7Z,10Z,13Z,16Z)/24:0) (PW136494)

Organism: Mus musculus
Category: Metabolic
Propagated by homology from PW021346

Description:
A triglyceride (TG, triacylglycerol, TAG, or triacylglyceride) is an ester derived from glycerol and three fatty acids. Triglycerides are the main constituents of body fat in humans and other animals, as well as vegetable fat. They are also present in the blood to enable the bidirectional transference of adipose fat and blood glucose from the liver, and are a major component of human skin oils. (Wikipedia) De novo biosynthesis of triglycerides is also known as the phosphatidic acid pathway, and it is mainly associated with the liver and adipose tissue. All membrane-localized enzymes are coloured dark green in the image. First, dihydroxyacetone phosphate (or glycerone phosphate) from glycolysis is used by the cytosolic enzyme glycerol-3-phosphate dehydrogenase [NAD(+)] to synthesize sn-glycerol 3-phosphate. Second, the mitochondrial outer membrane enzyme glycerol-3-phosphate acyltransferase esterifies an acyl-group to the sn-1 position of sn-glycerol 3-phosphate to form 1-acyl-sn-glycerol 3-phosphate (lysophosphatidic acid or LPA). The next three steps are localized to the endoplasmic reticulum membrane. The enzyme 1-acyl-sn-glycerol-3-phosphate acyltransferase converts LPA into phosphatidic acid (1,2-diacyl-sn-glycerol 3-phosphate) by esterifying an acyl-group to the sn-2 position of the glycerol backbone. Next, magnesium-dependent phosphatidate phosphatase catalyzes the conversion of phosphatidic acid into diacylglycerol. Last, the enzyme diacylglycerol O-acyltransferase synthesizes triacylglycerol from diacylglycerol and a fatty acyl-CoA.